Galactose metabolism in Bacteroides thetaiotaomicron
Subsystem of Btheta (Unsaif/metabolic_modelling_advancements), a genome-scale metabolic model of Bacteroides thetaiotaomicron. It holds 4 reactions and 2 genes.
The model file names no subsystems; reactions are grouped by the subsystem or pathway that their identifiers have in BiGG, VMH, KEGG or MetaCyc, so a group may be only a fragment of its pathway.

- Alpha-D-Galactose 1-phosphate + H+ + UTP <=> Diphosphate + UDPgalactose in the cytosol. Galactose 1 phosphate uridylyltransferase (EC 2.7.7.64), no gene assigned.
- H2O + Raffinose => D-Galactose + Sucrose in the cytosol. Raffinose galactohydrolase (EC 3.2.1.22), encoded by NP_811763.1.
- H2O + Tryptophanyl-beta-D-glucuronide => D-Glucuronate + H+ + L-Tryptophan in the cytosol. Beta-glucuronidase (tryptophanyl), encoded by NP_809670.1.
- L-Tryptophan + UDP-D-glucuronate <=> UDP + Tryptophanyl-beta-D-glucuronide in the cytosol. Glucuronosyltransferase (tryptophanyl), no gene assigned.